# Biosynthesis of secondary metabolites - Prevotella communis (part 2 of 2)
KEGG pathway pcou01110
Organism: Prevotella communis (Prokaryotes > Bacteria > Bacteroidota > Prevotella)
Genes are placed on KEGG's reference pathway by orthology. The organism may not use every step.

[Further reactions]
  D-Fructose 6-phosphate <=> D-Mannose 6-phosphate. D-Mannose 6-phosphate <=> D-Fructose 6-phosphate (R00772, EC 5.3.1.8). Catalysed by mannose-6-phosphate isomerase: L6468_11295.
  D-Mannose 6-phosphate <=> D-Mannose 1-phosphate (R01818, EC 5.4.2.8). Catalysed by phosphomannomutase: glmM (L6468_12815).
  D-Mannose 1-phosphate <=> GDP-mannose. GTP + D-Mannose 1-phosphate <=> Diphosphate + GDP-mannose (R00885, EC 2.7.7.13). Catalysed by mannose-1-phosphate guanylyltransferase: L6468_05170, L6468_14520.
  Anthraniloyl-CoA <=> 2-Methylquinolin-4-ol. Anthraniloyl-CoA + 2 Malonyl-CoA <=> 2-Methylquinolin-4-ol + 3 CO2 + 3 CoA (R12049, EC 2.3.1.-). Catalysed by acyl carrier protein: L6468_14575.
  Indoleglycerol phosphate <=> Indole. Indoleglycerol phosphate <=> Indole + D-Glyceraldehyde 3-phosphate (R02340, EC 4.2.1.20). Catalysed by tryptophan synthase alpha chain: trpA; tryptophan synthase beta chain: trpB; tryptophan synthase beta chain: L6468_03900.
  L-Methionine <=> S-Adenosyl-L-methionine. Orthophosphate + Diphosphate + S-Adenosyl-L-methionine <=> ATP + L-Methionine + H2O (R00177, EC 2.5.1.6). Catalysed by S-adenosylmethionine synthetase: metK (L6468_13870).
  (S)-Malate <=> Oxaloacetate. (S)-Malate + NAD+ <=> Oxaloacetate + NADH + H+ (R00342, EC 1.1.1.37). Catalysed by malate dehydrogenase: L6468_02110.
  ADP-glucose <=> Amylose. ADP-glucose + Amylose <=> ADP + Amylose (R02421, EC 2.4.1.21). Catalysed by starch synthase: L6468_06160.
  Amylose <=> Starch (R02110, EC 2.4.1.18). Catalysed by 1,4-alpha-glucan branching enzyme: L6468_08420.
  L-Arogenate <=> L-Phenylalanine. L-Arogenate <=> L-Phenylalanine + H2O + CO2 (R00691, EC 4.2.1.51). Catalysed by prephenate dehydratase: L6468_09900.
  trans,trans-Farnesyl diphosphate <=> di-trans,poly-cis-Undecaprenyl diphosphate. trans,trans-Farnesyl diphosphate + 8 Isopentenyl diphosphate <=> di-trans,poly-cis-Undecaprenyl diphosphate + 8 Diphosphate (R06447, EC 2.5.1.31). Catalysed by undecaprenyl diphosphate synthase: L6468_14410.
  trans,trans-Farnesyl diphosphate <=> all-trans-Octaprenyl diphosphate. trans,trans-Farnesyl diphosphate + 5 Isopentenyl diphosphate <=> all-trans-Octaprenyl diphosphate + 5 Diphosphate (R09248, EC 2.5.1.90). Catalysed by octaprenyl-diphosphate synthase: L6468_00080.
  Acyl-carrier protein + Malonyl-CoA <=> Malonyl-[acyl-carrier protein]. Malonyl-CoA + Acyl-carrier protein <=> CoA + Malonyl-[acyl-carrier protein] (R01626, EC 2.3.1.39). Catalysed by [acyl-carrier-protein] S-malonyltransferase: fabD (L6468_10085).
  Acetate <=> Acetyl-CoA. ATP + Acetate + CoA <=> AMP + Diphosphate + Acetyl-CoA (R00235, EC 6.2.1.1). Catalysed by acetyl-CoA synthetase: L6468_01740.
  cis-beta-D-Glucosyl-2-hydroxycinnamate <=> cis-2-Hydroxycinnamate. cis-beta-D-Glucosyl-2-hydroxycinnamate + H2O <=> cis-2-Hydroxycinnamate + D-Glucose (R04998, EC 3.2.1.21). Catalysed by beta-glucosidase: L6468_01930, L6468_02050, L6468_09540, L6468_14015.
  Malonyl-CoA <=> Dodecanoyl-[acyl-carrier protein]. Malonyl-CoA + Acetyl-CoA <=> Dodecanoyl-[acyl-carrier protein] (R11671). Catalysed by 3-oxoacyl-[acyl-carrier protein] reductase: fabG (L6468_12780); [acyl-carrier-protein] S-malonyltransferase: fabD.
  L-Aspartate <=> Oxaloacetate. L-Aspartate + 2-Oxoglutarate <=> Oxaloacetate + L-Glutamate (R00355, EC 2.6.1.1). Catalysed by aspartate aminotransferase: L6468_06280, L6468_13420.
  Oxaloacetate <=> Phosphoenolpyruvate. ATP + Oxaloacetate <=> ADP + Phosphoenolpyruvate + CO2 (R00341, EC 4.1.1.49). Catalysed by phosphoenolpyruvate carboxykinase (ATP): pckA (L6468_14430).
  Pyruvate <=> Phosphoenolpyruvate. ATP + Pyruvate <=> ADP + Phosphoenolpyruvate (R00200, EC 2.7.1.40). Catalysed by pyruvate kinase: pyk (L6468_01870).
  Pyruvate <=> Acetyl-CoA. Pyruvate + CoA + NAD+ <=> Acetyl-CoA + CO2 + NADH + H+ (R00209, EC 1.2.1.104). Catalysed by dihydrolipoyl dehydrogenase: L6468_03180.
  Pyruvate <=> Acetyl-CoA. 2 Reduced ferredoxin + Acetyl-CoA + CO2 + 2 H+ <=> 2 Oxidized ferredoxin + Pyruvate + CoA (R01196, EC 1.2.7.1, 1.2.7.11). Catalysed by 2-oxoglutarate/2-oxoacid ferredoxin oxidoreductase subunit alpha: L6468_10320, L6468_13815; 2-oxoglutarate/2-oxoacid ferredoxin oxidoreductase subunit beta: L6468_10315, L6468_13820; pyruvate-ferredoxin/flavodoxin oxidoreductase: nifJ (L6468_06350).
  L-Tyrosine <=> 3-(4-Hydroxyphenyl)pyruvate. L-Tyrosine + 2-Oxoglutarate <=> 3-(4-Hydroxyphenyl)pyruvate + L-Glutamate (R00734, EC 2.6.1.1, 2.6.1.9). Catalysed by aspartate aminotransferase: L6468_06280, L6468_13420; histidinol-phosphate aminotransferase: hisC, L6468_12080.
  Dimethylallyl diphosphate <=> tRNA containing 6-isopentenyladenosine. Dimethylallyl diphosphate + tRNA adenine <=> Diphosphate + tRNA containing 6-isopentenyladenosine (R01122, EC 2.5.1.75). Catalysed by tRNA dimethylallyltransferase: miaA (L6468_04800), miaA (L6468_09780).
  Dimethylallyl diphosphate <=> 1-Hydroxy-2-methyl-2-butenyl 4-diphosphate. Dimethylallyl diphosphate + 2 Oxidized ferredoxin + H2O <=> 1-Hydroxy-2-methyl-2-butenyl 4-diphosphate + 2 Reduced ferredoxin + 2 H+ (R08210, EC 1.17.7.4). Catalysed by 4-hydroxy-3-methylbut-2-en-1-yl diphosphate reductase: L6468_02540.
  2-Oxoglutarate <=> Succinyl-CoA. 2 Reduced ferredoxin + Succinyl-CoA + CO2 + 2 H+ <=> 2 Oxidized ferredoxin + 2-Oxoglutarate + CoA (R01197, EC 1.2.7.11, 1.2.7.3). Catalysed by 2-oxoglutarate/2-oxoacid ferredoxin oxidoreductase subunit alpha: L6468_10320, L6468_13815; 2-oxoglutarate/2-oxoacid ferredoxin oxidoreductase subunit beta: L6468_10315, L6468_13820; 2-oxoglutarate ferredoxin oxidoreductase subunit delta: L6468_10325; 2-oxoglutarate ferredoxin oxidoreductase subunit gamma: L6468_10310.
  2-Oxoglutarate <=> Succinyl-CoA. 2-Oxoglutarate + CoA + NAD+ <=> Succinyl-CoA + CO2 + NADH + H+ (R08549, EC 1.2.1.105). Catalysed by dihydrolipoyl dehydrogenase: L6468_03180.
  L-Glutamate <=> 2-Oxoglutarate. 2 L-Glutamate + NADP+ <=> L-Glutamine + 2-Oxoglutarate + NADPH + H+ (R00114, EC 1.4.1.13). Catalysed by glutamate synthase (NADPH) large chain: gltB (L6468_01125); glutamate synthase (NADPH) small chain: L6468_01120, L6468_09185.
  N-Acetyl-L-glutamate <=> N-Acetyl-L-glutamate 5-phosphate. ATP + N-Acetyl-L-glutamate <=> ADP + N-Acetyl-L-glutamate 5-phosphate (R02649, EC 2.7.2.8). Catalysed by acetylglutamate kinase: argB (L6468_00550).
  Coproporphyrinogen III <=> Coproporphyrin III. Coproporphyrinogen III + 3 Oxygen <=> Coproporphyrin III + 3 Hydrogen peroxide (R04178, EC 1.3.3.15). Catalysed by protoporphyrinogen/coproporphyrinogen III oxidase: hemG.
  3-Phospho-D-glycerate <=> 3-Phospho-D-glyceroyl phosphate. ATP + 3-Phospho-D-glycerate <=> ADP + 3-Phospho-D-glyceroyl phosphate (R01512, EC 2.7.2.3). Catalysed by phosphoglycerate kinase: L6468_06570.
  3-Phospho-D-glycerate <=> 3-Phosphonooxypyruvate. 3-Phospho-D-glycerate + NAD+ <=> 3-Phosphonooxypyruvate + NADH + H+ (R01513, EC 1.1.1.95). Catalysed by D-3-phosphoglycerate dehydrogenase / 2-oxoglutarate reductase: L6468_07640.
  L-Serine <=> O-Phospho-L-serine. O-Phospho-L-serine + H2O <=> L-Serine + Orthophosphate (R00582, EC 3.1.3.3). Catalysed by phosphoserine phosphatase: serB (L6468_05330).
  O-Phospho-L-serine <=> 3-Phosphonooxypyruvate. O-Phospho-L-serine + 2-Oxoglutarate <=> 3-Phosphonooxypyruvate + L-Glutamate (R04173, EC 2.6.1.52). Catalysed by phosphoserine aminotransferase: serC (L6468_07645).
  L-Cystathionine <=> L-Homocysteine. L-Cystathionine + H2O <=> L-Homocysteine + Ammonia + Pyruvate (R01286, EC 4.4.1.13). Catalysed by cysteine-S-conjugate beta-lyase: L6468_00430, L6468_13795.
  L-Homocysteine <=> L-Methionine. 5-Methyltetrahydrofolate + L-Homocysteine <=> Tetrahydrofolate + L-Methionine (R00946, EC 2.1.1.13). Catalysed by 5-methyltetrahydrofolate--homocysteine methyltransferase: metH (L6468_07985).
  2-(2'-Methylthio)ethylmalic acid <=> 3-(2'-Methylthio)ethylmalic acid (R08620, EC 4.2.1.170). Catalysed by 3-isopropylmalate/(R)-2-methylmalate dehydratase large subunit: leuC.
  2-Oxo-5-methylthiopentanoic acid <=> Homomethionine. 2-Oxo-5-methylthiopentanoic acid + L-Amino acid <=> Homomethionine + 2-Oxo acid (R08622, EC 2.6.1.-). Catalysed by branched-chain amino acid aminotransferase: L6468_09480.
  D-Glycerate <=> 2-Phospho-D-glycerate. D-Glycerate + ATP <=> 2-Phospho-D-glycerate + ADP (R08572, EC 2.7.1.165). Catalysed by glycerate 2-kinase: L6468_04100.
  2-Phospho-D-glycerate <=> 3-Phospho-D-glycerate (R01518, EC 5.4.2.12). Catalysed by 2,3-bisphosphoglycerate-independent phosphoglycerate mutase: gpmI (L6468_01320); 2,3-bisphosphoglycerate-independent phosphoglycerate mutase: L6468_10385.
  Ammonia <=> L-Glutamine. L-Glutamine + H2O <=> L-Glutamate + Ammonia (R00256, EC 6.3.5.5). Catalysed by carbamoyl-phosphate synthase large subunit: carB; carbamoyl-phosphate synthase small subunit: carA.
  L-Proline <=> (S)-1-Pyrroline-5-carboxylate. L-Proline + NAD+ <=> (S)-1-Pyrroline-5-carboxylate + NADH + H+ (R01248, EC 1.5.1.2). Catalysed by pyrroline-5-carboxylate reductase: L6468_01750.
  L-Proline <=> (S)-1-Pyrroline-5-carboxylate. L-Proline + NADP+ <=> (S)-1-Pyrroline-5-carboxylate + NADPH + H+ (R01251, EC 1.5.1.2). Catalysed by pyrroline-5-carboxylate reductase: L6468_01750.
  CDP-diacylglycerol <=> Phosphatidylserine. CDP-diacylglycerol + L-Serine <=> CMP + Phosphatidylserine (R01800, EC 2.7.8.8). Catalysed by CDP-diacylglycerol---serine O-phosphatidyltransferase: L6468_12165.
  Phosphatidylserine <=> Phosphatidylethanolamine. Phosphatidylserine <=> Phosphatidylethanolamine + CO2 (R02055, EC 4.1.1.65). Catalysed by phosphatidylserine decarboxylase: L6468_12160.
  Phosphatidate <=> CDP-diacylglycerol. CTP + Phosphatidate <=> Diphosphate + CDP-diacylglycerol (R01799, EC 2.7.7.41). Catalysed by phosphatidate cytidylyltransferase: L6468_04215.
  Phosphatidate <=> 1-Acyl-sn-glycerol 3-phosphate. Phosphatidate + CoA <=> 1-Acyl-sn-glycerol 3-phosphate + Acyl-CoA (R02241, EC 2.3.1.51). Catalysed by 1-acyl-sn-glycerol-3-phosphate acyltransferase: L6468_04910.
  L-Glutamate 5-semialdehyde <=> L-Glutamyl 5-phosphate. L-Glutamate 5-semialdehyde + Orthophosphate + NADP+ <=> L-Glutamyl 5-phosphate + NADPH + H+ (R03313, EC 1.2.1.41). Catalysed by glutamate-5-semialdehyde dehydrogenase: L6468_01725.
  N-Acetyl-L-glutamate 5-semialdehyde <=> N-Acetyl-L-glutamate 5-phosphate. N-Acetyl-L-glutamate 5-semialdehyde + Orthophosphate + NADP+ <=> N-Acetyl-L-glutamate 5-phosphate + NADPH + H+ (R03443, EC 1.2.1.38). Catalysed by N-acetyl-gamma-glutamyl-phosphate reductase: argC (L6468_01875).
  sn-Glycerol 3-phosphate <=> Glycerone phosphate. sn-Glycerol 3-phosphate + NAD+ <=> Glycerone phosphate + NADH + H+ (R00842, EC 1.1.1.94). Catalysed by glycerol-3-phosphate dehydrogenase (NAD(P)+): L6468_03450.
  sn-Glycerol 3-phosphate <=> Glycerone phosphate. sn-Glycerol 3-phosphate + NADP+ <=> Glycerone phosphate + NADPH + H+ (R00844, EC 1.1.1.94). Catalysed by glycerol-3-phosphate dehydrogenase (NAD(P)+): L6468_03450.
  D-Ribulose 5-phosphate <=> D-Xylulose 5-phosphate (R01529, EC 5.1.3.1). Catalysed by ribulose-phosphate 3-epimerase: rpe (L6468_07950).
  2-Polyprenyl-6-methoxy-1,4-benzoquinone <=> 2-Polyprenyl-3-methyl-6-methoxy-1,4-benzoquinone. 2-Polyprenyl-6-methoxy-1,4-benzoquinone + S-Adenosyl-L-methionine <=> 2-Polyprenyl-3-methyl-6-methoxy-1,4-benzoquinone + S-Adenosyl-L-homocysteine (R08774). Catalysed by demethylmenaquinone methyltransferase / 2-methoxy-6-polyprenyl-1,4-benzoquinol methylase: ubiE.
  D-Fructose 6-phosphate <=> D-Fructose 1,6-bisphosphate. ATP + D-Fructose 6-phosphate <=> ADP + D-Fructose 1,6-bisphosphate (R00756, EC 2.7.1.11). Catalysed by 6-phosphofructokinase 1: pfkA (L6468_10180).
  D-Fructose 1,6-bisphosphate <=> Glycerone phosphate + D-Glyceraldehyde 3-phosphate (R01068, EC 4.1.2.13). Catalysed by fructose-bisphosphate aldolase, class II: L6468_13310.
  D-Glyceraldehyde 3-phosphate <=> 3-Phospho-D-glyceroyl phosphate. D-Glyceraldehyde 3-phosphate + Orthophosphate + NAD+ <=> 3-Phospho-D-glyceroyl phosphate + NADH + H+ (R01061, EC 1.2.1.12). Catalysed by glyceraldehyde 3-phosphate dehydrogenase (phosphorylating): gap (L6468_04790).
  D-Glyceraldehyde 3-phosphate + D-Fructose 6-phosphate <=> D-Erythrose 4-phosphate + D-Xylulose 5-phosphate. D-Fructose 6-phosphate + D-Glyceraldehyde 3-phosphate <=> D-Erythrose 4-phosphate + D-Xylulose 5-phosphate (R01067, EC 2.2.1.1). Catalysed by transketolase: L6468_05400.
  D-Glyceraldehyde 3-phosphate + Sedoheptulose 7-phosphate <=> D-Xylulose 5-phosphate + D-Ribose 5-phosphate. Sedoheptulose 7-phosphate + D-Glyceraldehyde 3-phosphate <=> D-Ribose 5-phosphate + D-Xylulose 5-phosphate (R01641, EC 2.2.1.1). Catalysed by transketolase: L6468_05400.
  D-Ribose 5-phosphate <=> 5-Phospho-alpha-D-ribose 1-diphosphate. ATP + D-Ribose 5-phosphate <=> AMP + 5-Phospho-alpha-D-ribose 1-diphosphate (R01049, EC 2.7.6.1). Catalysed by ribose-phosphate pyrophosphokinase: L6468_06180.
  D-Ribose 5-phosphate <=> D-Ribulose 5-phosphate (R01056, EC 5.3.1.6). Catalysed by ribose 5-phosphate isomerase B: rpiB (L6468_05395).
  D-Fructose 6-phosphate <=> D-Fructose 1,6-bisphosphate. D-Fructose 1,6-bisphosphate + H2O <=> D-Fructose 6-phosphate + Orthophosphate (R00762, EC 3.1.3.11). Catalysed by fructose-1,6-bisphosphatase III: L6468_07520.
  D-Fructose 6-phosphate <=> D-Fructose 1,6-bisphosphate. Diphosphate + D-Fructose 6-phosphate <=> Orthophosphate + D-Fructose 1,6-bisphosphate (R00764, EC 2.7.1.90). Catalysed by diphosphate-dependent phosphofructokinase: L6468_06225.
  2-Oxoadipate <=> Glutaryl-CoA. 2-Oxoadipate + CoA + NAD+ <=> Glutaryl-CoA + CO2 + NADH + H+ (R01933, EC 1.2.1.-). Catalysed by dihydrolipoyl dehydrogenase: L6468_03180.
  Indole <=> L-Tryptophan. L-Serine + Indole <=> L-Tryptophan + H2O (R00674, EC 4.2.1.20). Catalysed by tryptophan synthase alpha chain: trpA; tryptophan synthase beta chain: trpB; tryptophan synthase beta chain: L6468_03900.
  meso-2,6-Diaminoheptanedioate <=> L-2-Amino-6-oxoheptanedioate. meso-2,6-Diaminoheptanedioate + NADP+ + H2O <=> L-2-Amino-6-oxoheptanedioate + Ammonia + NADPH + H+ (R02755, EC 1.4.1.16). Catalysed by diaminopimelate dehydrogenase: L6468_03190.
  L-Arginine <=> Agmatine. L-Arginine <=> Agmatine + CO2 (R00566, EC 4.1.1.19). Catalysed by arginine decarboxylase: speA (L6468_00560).
  Agmatine <=> N1-[(S)-3-amino-3-carboxypropyl]agmatine. N1-[(S)-3-amino-3-carboxypropyl]agmatine + NADP+ + H2O <=> Agmatine + L-Aspartate 4-semialdehyde + NADPH + H+ (R13291, EC 1.5.1.55). Catalysed by carboxyaminopropylagmatine dehydrogenase: L6468_04125.
  N1-[(S)-3-amino-3-carboxypropyl]agmatine <=> N1-(3-Aminopropyl)agmatine. N1-[(S)-3-amino-3-carboxypropyl]agmatine <=> N1-(3-Aminopropyl)agmatine + CO2 (R13284, EC 4.1.1.127). Catalysed by carboxyaminopropylagmatine decarboxylase: nspC (L6468_05020).
  (S)-Malate <=> Fumarate. (S)-Malate <=> Fumarate + H2O (R01082, EC 4.2.1.2). Catalysed by fumarate hydratase, class I: L6468_11310.
  D-Glucose 1-phosphate <=> alpha-D-Glucose 6-phosphate (R00959, EC 5.4.2.2). Catalysed by phosphoglucomutase: L6468_08155.
  alpha-D-Glucose 6-phosphate <=> beta-D-Glucose 6-phosphate (R02739, EC 5.3.1.9). Catalysed by glucose-6-phosphate isomerase: L6468_11255.
  alpha-D-Glucose 6-phosphate <=> beta-D-Fructose 6-phosphate (R02740, EC 5.3.1.9). Catalysed by glucose-6-phosphate isomerase: L6468_11255.
  alpha-D-Glucose 6-phosphate <=> D-Fructose 6-phosphate (R13199, EC 5.3.1.9). Catalysed by glucose-6-phosphate isomerase: L6468_11255.
  D-Glucose 1-phosphate <=> D-Glucose 6-phosphate (R08639, EC 5.4.2.2). Catalysed by phosphoglucomutase: L6468_08155.
  D-Glucose 6-phosphate <=> D-Glucose. ATP + D-Glucose <=> ADP + D-Glucose 6-phosphate (R00299, EC 2.7.1.2). Catalysed by glucokinase: L6468_03735, L6468_07615.
  D-Glucose 6-phosphate <=> D-Fructose 6-phosphate (R00771, EC 5.3.1.9). Catalysed by glucose-6-phosphate isomerase: L6468_11255.
  1D-myo-Inositol 3-phosphate <=> myo-Inositol. 1D-myo-Inositol 3-phosphate + H2O <=> myo-Inositol + Orthophosphate (R01187, EC 3.1.3.25). Catalysed by myo-inositol-1(or 4)-monophosphatase: L6468_10005.
  Starch <=> D-Glucose 1-phosphate. Starch + Orthophosphate <=> Amylose + D-Glucose 1-phosphate (R02111, EC 2.4.1.1). Catalysed by glycogen phosphorylase: glgP (L6468_04545); 4-alpha-glucanotransferase: L6468_02375.
  Starch <=> Maltose + Dextrin. Starch <=> Dextrin + Maltose (R02112, EC 3.2.1.1, 3.2.1.133). Catalysed by cyclomaltodextrinase / maltogenic alpha-amylase / neopullulanase: L6468_10635; alpha-amylase: L6468_04820.
  Maltodextrin <=> Maltose. Maltodextrin + H2O <=> Maltose (R11262, EC 3.2.1.1, 3.2.1.133). Catalysed by cyclomaltodextrinase / maltogenic alpha-amylase / neopullulanase: L6468_10635; alpha-amylase: L6468_04820.
  L-Homoserine <=> O-Succinyl-L-homoserine. Succinyl-CoA + L-Homoserine <=> CoA + O-Succinyl-L-homoserine (R01777, EC 2.3.1.46). Catalysed by homoserine O-succinyltransferase/O-acetyltransferase: metA (L6468_06435).
  Succinate <=> Fumarate. Quinone + Succinate <=> Hydroquinone + Fumarate (R02164, EC 1.3.5.1). Catalysed by succinate dehydrogenase flavoprotein subunit: L6468_14450; succinate dehydrogenase iron-sulfur subunit: L6468_14455; succinate dehydrogenase cytochrome b subunit: L6468_14445.
  L-Threonine <=> Glycine. L-Threonine <=> Glycine + Acetaldehyde (R00751, EC 4.1.2.48). Catalysed by threonine aldolase: L6468_01710.
  Aminofructose 6-phosphate <=> Iminoerythrose 4-phosphate. Aminofructose 6-phosphate + D-Ribose 5-phosphate <=> Iminoerythrose 4-phosphate + Sedoheptulose 7-phosphate (R06590, EC 2.2.1.1). Catalysed by transketolase: L6468_05400.
  AMP <=> ADP. ATP + AMP <=> 2 ADP (R00127, EC 2.7.4.3). Catalysed by adenylate kinase: L6468_13330.
  IMP <=> 1-(5'-Phosphoribosyl)-5-formamido-4-imidazolecarboxamide. IMP + H2O <=> 1-(5'-Phosphoribosyl)-5-formamido-4-imidazolecarboxamide (R01127, EC 3.5.4.10). Catalysed by phosphoribosylaminoimidazolecarboxamide formyltransferase / IMP cyclohydrolase: L6468_14005.
  IMP <=> Xanthosine 5'-phosphate. IMP + NAD+ + H2O <=> Xanthosine 5'-phosphate + NADH + H+ (R01130, EC 1.1.1.205). Catalysed by IMP dehydrogenase: guaB (L6468_02750).
  Xanthosine 5'-phosphate <=> Xanthine. Xanthosine 5'-phosphate + Diphosphate <=> Xanthine + 5-Phospho-alpha-D-ribose 1-diphosphate (R02142, EC 2.4.2.8). Catalysed by hypoxanthine phosphoribosyltransferase: hpt (L6468_13325).
  Xanthosine 5'-phosphate <=> Xanthosine. Xanthosine 5'-phosphate + H2O <=> Xanthosine + Orthophosphate (R02719, EC 3.1.3.5). Catalysed by 5'-nucleotidase: L6468_13465; 5'/3'-nucleotidase: surE (L6468_11100); 5'-nucleotidase / UDP-sugar diphosphatase: L6468_12925.
  Xanthosine <=> Xanthine. Xanthosine + Orthophosphate <=> Xanthine + alpha-D-Ribose 1-phosphate (R02297, EC 2.4.2.1). Catalysed by purine-nucleoside phosphorylase: L6468_04710.
  L-Asparagine <=> L-Aspartate. ATP + L-Aspartate + Ammonia <=> AMP + Diphosphate + L-Asparagine (R00483, EC 6.3.1.1). Catalysed by aspartate--ammonia ligase: asnA (L6468_04870).
  L-Asparagine <=> L-Aspartate. L-Asparagine + H2O <=> L-Aspartate + Ammonia (R00485, EC 3.5.1.1). Catalysed by L-asparaginase: L6468_03510.
  L-Asparagine <=> L-Aspartate. ATP + L-Aspartate + L-Glutamine + H2O <=> AMP + Diphosphate + L-Asparagine + L-Glutamate (R00578, EC 6.3.5.4). Catalysed by asparagine synthase (glutamine-hydrolysing): asnB (L6468_01100).
  N-Acetylornithine <=> L-Ornithine. N-Acetylornithine + H2O <=> Acetate + L-Ornithine (R00669, EC 3.5.1.16). Catalysed by acetylornithine deacetylase: L6468_01440.
  5-Phosphoribosylamine <=> 5-Phospho-alpha-D-ribose 1-diphosphate. 5-Phosphoribosylamine + Diphosphate + L-Glutamate <=> L-Glutamine + 5-Phospho-alpha-D-ribose 1-diphosphate + H2O (R01072, EC 2.4.2.14). Catalysed by amidophosphoribosyltransferase: L6468_00275, L6468_01165.
  L-Leucine <=> 4-Methyl-2-oxopentanoate. L-Leucine + 2-Oxoglutarate <=> 4-Methyl-2-oxopentanoate + L-Glutamate (R01090, EC 2.6.1.42). Catalysed by branched-chain amino acid aminotransferase: L6468_09480.
  alpha-D-Glucose <=> beta-D-Glucose (R01602, EC 5.1.3.3). Catalysed by aldose 1-epimerase: L6468_08000, L6468_09610.
  beta-D-Glucose <=> beta-D-Glucose 6-phosphate. ATP + beta-D-Glucose <=> ADP + beta-D-Glucose 6-phosphate (R01600, EC 2.7.1.2). Catalysed by glucokinase: L6468_03735, L6468_07615.
  alpha-D-Glucose <=> alpha-D-Glucose 6-phosphate. ATP + alpha-D-Glucose <=> ADP + alpha-D-Glucose 6-phosphate (R01786, EC 2.7.1.2). Catalysed by glucokinase: L6468_03735, L6468_07615.
  N-Acetylornithine <=> N-Acetyl-L-glutamate 5-semialdehyde. N-Acetylornithine + 2-Oxoglutarate <=> N-Acetyl-L-glutamate 5-semialdehyde + L-Glutamate (R02283, EC 2.6.1.11). Catalysed by acetylornithine/N-succinyldiaminopimelate aminotransferase: L6468_01755.
  Prunasin <=> Mandelonitrile. Prunasin + H2O <=> Mandelonitrile + D-Glucose (R02558, EC 3.2.1.21). Catalysed by beta-glucosidase: L6468_01930, L6468_02050, L6468_09540, L6468_14015.
  Prunasin <=> Amygdalin. Prunasin + D-Glucose <=> Amygdalin + H2O (R02985, EC 3.2.1.21). Catalysed by beta-glucosidase: L6468_01930, L6468_02050, L6468_09540, L6468_14015.
  5-Phosphoribosylamine <=> 5'-Phosphoribosylglycinamide. ATP + 5-Phosphoribosylamine + Glycine <=> ADP + Orthophosphate + 5'-Phosphoribosylglycinamide (R04144, EC 6.3.4.13). Catalysed by phosphoribosylamine---glycine ligase: purD (L6468_03420).
  5'-Phosphoribosylglycinamide <=> 5'-Phosphoribosyl-N-formylglycinamide. 10-Formyltetrahydrofolate + 5'-Phosphoribosylglycinamide <=> Tetrahydrofolate + 5'-Phosphoribosyl-N-formylglycinamide (R04325, EC 2.1.2.2). Catalysed by phosphoribosylglycinamide formyltransferase 1: L6468_11245.
  5'-Phosphoribosyl-N-formylglycinamide <=> 2-(Formamido)-N1-(5'-phosphoribosyl)acetamidine. ATP + 5'-Phosphoribosyl-N-formylglycinamide + L-Glutamine + H2O <=> ADP + Orthophosphate + 2-(Formamido)-N1-(5'-phosphoribosyl)acetamidine + L-Glutamate (R04463, EC 6.3.5.3). Catalysed by phosphoribosylformylglycinamidine synthase: purL (L6468_11925).
  2-(Formamido)-N1-(5'-phosphoribosyl)acetamidine <=> Aminoimidazole ribotide. ATP + 2-(Formamido)-N1-(5'-phosphoribosyl)acetamidine <=> ADP + Orthophosphate + Aminoimidazole ribotide (R04208, EC 6.3.3.1). Catalysed by phosphoribosylformylglycinamidine cyclo-ligase: L6468_06680.
  5-Carboxyamino-1-(5-phospho-D-ribosyl)imidazole <=> 1-(5-Phospho-D-ribosyl)-5-amino-4-imidazolecarboxylate (R07405, EC 5.4.99.18). Catalysed by 5-(carboxyamino)imidazole ribonucleotide mutase: purE (L6468_13485).
  1-(5-Phospho-D-ribosyl)-5-amino-4-imidazolecarboxylate <=> 1-(5'-Phosphoribosyl)-5-amino-4-(N-succinocarboxamide)-imidazole. ATP + 1-(5-Phospho-D-ribosyl)-5-amino-4-imidazolecarboxylate + L-Aspartate <=> ADP + Orthophosphate + 1-(5'-Phosphoribosyl)-5-amino-4-(N-succinocarboxamide)-imidazole (R04591, EC 6.3.2.6). Catalysed by phosphoribosylaminoimidazole-succinocarboxamide synthase: L6468_06705.
  1-(5'-Phosphoribosyl)-5-amino-4-(N-succinocarboxamide)-imidazole <=> 1-(5'-Phosphoribosyl)-5-amino-4-imidazolecarboxamide. 1-(5'-Phosphoribosyl)-5-amino-4-(N-succinocarboxamide)-imidazole <=> Fumarate + 1-(5'-Phosphoribosyl)-5-amino-4-imidazolecarboxamide (R04559, EC 4.3.2.2). Catalysed by adenylosuccinate lyase: purB (L6468_02785).
  1-(5'-Phosphoribosyl)-5-amino-4-imidazolecarboxamide <=> 1-(5'-Phosphoribosyl)-5-formamido-4-imidazolecarboxamide. 10-Formyltetrahydrofolate + 1-(5'-Phosphoribosyl)-5-amino-4-imidazolecarboxamide <=> Tetrahydrofolate + 1-(5'-Phosphoribosyl)-5-formamido-4-imidazolecarboxamide (R04560, EC 2.1.2.3). Catalysed by phosphoribosylaminoimidazolecarboxamide formyltransferase / IMP cyclohydrolase: L6468_14005.
  5'-Phosphoribosylglycinamide <=> 5'-Phosphoribosyl-N-formylglycinamide. Formate + ATP + 5'-Phosphoribosylglycinamide <=> ADP + Orthophosphate + 5'-Phosphoribosyl-N-formylglycinamide (R06974, EC 6.3.1.21). Catalysed by phosphoribosylglycinamide formyltransferase 2: purT (L6468_09430).
  2-Octaprenyl-6-methoxy-1,4-benzoquinone <=> 2-Octaprenyl-3-methyl-6-methoxy-1,4-benzoquinone. 2-Octaprenyl-6-methoxy-1,4-benzoquinone + S-Adenosyl-L-methionine <=> 2-Octaprenyl-3-methyl-6-methoxy-1,4-benzoquinone + S-Adenosyl-L-homocysteine (R04990). Catalysed by demethylmenaquinone methyltransferase / 2-methoxy-6-polyprenyl-1,4-benzoquinol methylase: ubiE.
  UDP-glucose <=> Amylose. UDP-glucose + Amylose <=> UDP + Amylose (R00292, EC 2.4.1.11). Catalysed by glycogen synthase: L6468_04815.
  D-Fructose <=> D-Fructose 6-phosphate. ATP + D-Fructose <=> ADP + D-Fructose 6-phosphate (R00760, EC 2.7.1.4). Catalysed by fructokinase: L6468_03020, L6468_14070.
  Sucrose <=> D-Fructose. Sucrose + H2O <=> D-Fructose + D-Glucose (R00801, EC 3.2.1.26). Catalysed by beta-fructofuranosidase: L6468_03055.
  Enzyme N6-(dihydrolipoyl)lysine + NAD+ <=> Enzyme N6-(lipoyl)lysine + NADH + H+ (R07618, EC 1.8.1.4). Catalysed by dihydrolipoyl dehydrogenase: L6468_03180.

[Other genes on the map]
  ppdK (L6468_03535): pyruvate, phosphate dikinase [K01006; EC 2.7.9.1]
  L6468_10415: carbon-nitrogen hydrolase [K12251; EC 3.5.1.53]

[Modules complete in this genome]
  Lysine biosynthesis, DAP aminotransferase pathway, aspartate => lysine (M00527)
  Valine/isoleucine biosynthesis, pyruvate => valine / 2-oxobutanoate => isoleucine (M00019)
  Cysteine biosynthesis, serine => cysteine (M00021)
  Tryptophan biosynthesis, chorismate => tryptophan (M00023)
  Histidine biosynthesis, PRPP => histidine (M00026)
  Pantothenate biosynthesis, valine/L-aspartate => pantothenate (M00119)
  Leucine biosynthesis, 2-oxoisovalerate => 2-oxoisocaproate (M00432)
  dTDP-L-Rha biosynthesis, Glc-1P => dTDP-L-Rha (M00793)
